Pathway: Biosynthesis of enediyne antibiotics - Microbacterium sp. BH-3-3-3
KEGG pathway mih01059
Organism: Microbacterium sp. BH-3-3-3 (Prokaryotes > Bacteria > Actinomycetota > Microbacterium)
Genes are placed on KEGG's reference pathway by orthology. The organism may not use every step.
Class: Metabolism > Metabolism of terpenoids and polyketides

Reactions
* 2,7-Dihydroxy-5-methyl-1-naphthoate => 2-Hydroxy-7-methoxy-5-methyl-1-naphthoate. S-Adenosyl-L-methionine + 2,7-Dihydroxy-5-methyl-1-naphthoate <=> S-Adenosyl-L-homocysteine + 2-Hydroxy-7-methoxy-5-methyl-1-naphthoate (R10963, EC 2.1.1.303). Catalysed by 2,7-dihydroxy-5-methyl-1-naphthoate 7-O-methyltransferase: BJP65_10025.

Other genes on the map
* BJP65_00550: epoxide hydrolase [K21159]
